One subsystem of AGORA2 Kytococcus sedentarius DSM 20547, a genome-scale metabolic model of Kytococcus sedentarius DSM 20547, version 2.01: 3 reactions and 3 genes.
Reactions are grouped by the subsystem they have in other AGORA2 strains.

1. biotin-carboxyl-carrier-protein:carbon-dioxide ligase (ADP-forming)
   Holocarboxylase (biotin covalent bound to Lys residue of apoC) + ATP + Bicarbonate -> ADP + Carboxybiotin-carboxyl-carrier protein + H+ + phosphate  (cytoplasm)
   Genes: g.1725.peg.2101 and unknown genes and g.1725.peg.2101

2. Biotinidase (Biotin), EC 3.5.1.12
   Biocytin + H2O -> Biotin + L-lysine  (cytoplasm)
   Genes: g.1725.peg.396
   MetaNetX MNXR96331

3. Biotin synthase, EC 2.8.1.6
   S-Adenosyl-L-methionine + Dethiobiotin + Sulfur -> Biotin + 5-Deoxyadenosine + H+ + L-methionine  (cytoplasm)
   Genes: 478801.5.2554.peg
   MetaNetX MNXR81823

Genes: g.1725.peg.2101, g.1725.peg.396, 478801.5.2554.peg

Subsystem: Biotin metabolism